Tryptophan metabolism in Haemophilus influenzae PittEE
Subsystem of AGORA2 Haemophilus influenzae PittEE, a genome-scale metabolic model of Haemophilus influenzae PittEE, version 2.01. It holds 8 reactions and 6 genes.
Reactions are grouped by the subsystem they have in other AGORA2 strains.

reaction | equation | compartment | EC | gene rule | PMID
ANS: anthranilate synthase | chorismate + L-glutamine => anthranilate + L-glutamate + H+ + Pyruvate | cytoplasm | 4.1.3.27 | Haemophilus_influenzae_PittEE__.RAST.CDS.908 and Haemophilus_influenzae_PittEE__.RAST.CDS.907 | -
ANPRT: anthranilate phosphoribosyltransferase | anthranilate + 5-Phospho-alpha-D-ribose 1-diphosphate => Diphosphate + N-(5-Phospho-D-ribosyl)anthranilate | cytoplasm | 2.4.2.18 | Haemophilus_influenzae_PittEE__.RAST.CDS.911 | -
PRAI: phosphoribosylanthranilate isomerase | N-(5-Phospho-D-ribosyl)anthranilate <=> 1-(2-Carboxyphenylamino)-1-deoxy-D-ribulose 5-phosphate | cytoplasm | 5.3.1.24 | Haemophilus_influenzae_PittEE__.RAST.CDS.912 | -
IGPS: indole-3-glycerol-phosphate synthase | 1-(2-Carboxyphenylamino)-1-deoxy-D-ribulose 5-phosphate + H+ => C-(3-Indolyl)-glycerol 3-phosphate + CO2 + H2O | cytoplasm | 4.1.1.48 | Haemophilus_influenzae_PittEE__.RAST.CDS.912 | -
TRPS1: tryptophan synthase (indoleglycerol phosphate) | C-(3-Indolyl)-glycerol 3-phosphate + L-serine => Glyceraldehyde 3-phosphate + H2O + L-tryptophan | cytoplasm | 4.2.1.20 | Haemophilus_influenzae_PittEE__.RAST.CDS.955 and Haemophilus_influenzae_PittEE__.RAST.CDS.956 | -
TRPS3r: (1S,2R)-1-C-(indol-3-yl)glycerol 3-phosphate | C-(3-Indolyl)-glycerol 3-phosphate <=> Glyceraldehyde 3-phosphate + Indole | cytoplasm | 4.2.1.20 | Haemophilus_influenzae_PittEE__.RAST.CDS.955 and Haemophilus_influenzae_PittEE__.RAST.CDS.956 | -
TRPS2: tryptophan synthase (indole) | Indole + L-serine => H2O + L-tryptophan | cytoplasm | 4.2.1.122, 4.2.1.20 | Haemophilus_influenzae_PittEE__.RAST.CDS.955 and Haemophilus_influenzae_PittEE__.RAST.CDS.956 | -
ANS2: anthranilate synthase 2 | chorismate + Ammonium => anthranilate + H2O + H+ + Pyruvate | cytoplasm | 4.1.3.27 | Haemophilus_influenzae_PittEE__.RAST.CDS.907 and Haemophilus_influenzae_PittEE__.RAST.CDS.908 | -

Genes: Haemophilus_influenzae_PittEE__.RAST.CDS.911, Haemophilus_influenzae_PittEE__.RAST.CDS.908, Haemophilus_influenzae_PittEE__.RAST.CDS.907, Haemophilus_influenzae_PittEE__.RAST.CDS.912, Haemophilus_influenzae_PittEE__.RAST.CDS.955, Haemophilus_influenzae_PittEE__.RAST.CDS.956